chitin derivatives degradation in Flagellimonas algicola
Subsystem of Allomuricauda_algicola (AuReMe/HoloInteract), a genome-scale metabolic model of Flagellimonas algicola. It holds 3 reactions and 4 genes.

- α-D-glucosamine 6-phosphate + H2O ⇌ β-D-fructofuranose 6-phosphate + ammonium in the cytosol. glucosamine-6-phosphate deaminase, encoded by (FGG15_RS18195) or (FGG15_RS05850).
- N-Acetyl-D-glucosamine + ATP → N-acetyl-D-glucosamine 6-phosphate + H+ + ADP in the cytosol. N-acetylglucosamine kinase, encoded by FGG15_RS01130.
- H2O + N-acetyl-D-glucosamine 6-phosphate → D-glucosamine 6-phosphate + acetate in the cytosol. N-acetylglucosamine-6-phosphate deacetylase, encoded by FGG15_RS18185.

Genes: FGG15_RS18195, FGG15_RS05850, FGG15_RS01130, FGG15_RS18185